Reactions with no subsystem in Erysipelotrichaceae bacterium 3 1 53 (metagenomic species pangenome msp_0278) (part 3 of 3)
Subsystem of Gut microbiome atlas model msp_0278, a genome-scale metabolic model of Erysipelotrichaceae bacterium 3 1 53 (metagenomic species pangenome msp_0278). It holds 459 reactions.

reaction | equation | compartment | EC | gene rule | PMID
rxn08397: enoyl-[acyl-carrier-protein] reductase (NADPH) (n-C18:0) | NADPH + H+ + trans-octadec-2-enoyl-[acyl-carrier protein] -> NADP + Octadecanoyl-ACP | cytosol | 1.3.1.10 | - | -
rxn08398: enoyl-[acyl-carrier-protein] reductase (NADH) (n-C18:1) | NADH + H+ + trans-3-cis-11-vacceoyl-[acyl-carrier protein] -> NAD + Octadecenoyl-ACP | cytosol | 1.3.1.9 | - | -
rxn08399: enoyl-[acyl-carrier-protein] reductase (NADPH) (n-C18:1) | NADPH + H+ + trans-3-cis-11-vacceoyl-[acyl-carrier protein] -> NADP + Octadecenoyl-ACP | cytosol | 1.3.1.10 | - | -
rxn08413: 3-hydroxyacyl-CoA dehydratase (3-hydroxyoctadecanoyl-CoA) | H2O + (2E)-Octadecenoyl-CoA -> (S)-3-Hydroxyoctadecanoyl-CoA | cytosol | 4.2.1.17 | - | -
rxn08668: Glycerophosphodiester phosphodiesterase (Glycerophosphoserine) | H2O + Glycerophosphoserine -> L-Serine + Glycerol-3-phosphate | cytosol | 3.1.4.46 | - | -
rxn01097: 2,3-Dihydroxybenzoate:L-serine ligase | ATP + L-Serine + 2,3-Dihydroxybenzoate -> ADP + Phosphate + H+ + 2,3-Dihydroxy-N-benzoyl-L-serine | cytosol | 6.3.2.14 | - | -
rxn01098: 2,3-Dihydroxybenzoate:L-serine ligase | ATP + L-Serine + 2,3-Dihydroxybenzoate -> PPi + AMP + 2,3-Dihydroxy-N-benzoyl-L-serine | cytosol | 6.3.2.14 | - | -
rxn08803: Lysophospholipase L1 (2-acylglycerophosphoethanolamine, n-C12:0) (periplasm) | H2O + 1-Acyl-sn-glycero-3-phosphoethanolamine dodecanoyl -> H+ + Glycerophosphoethanolamine + ddca | cytosol | 3.1.1.5 | - | -
rxn08804: Lysophospholipase L1 (2-acylglycerophosphoethanolamine, n-C14:0) (periplasm) | H2O + 1-Acyl-sn-glycero-3-phosphoethanolamine tetradecanoyl -> H+ + Glycerophosphoethanolamine + Myristic acid | cytosol | 3.1.1.5 | - | -
rxn08805: Lysophospholipase L1 (2-acylglycerophosphoethanolamine, n-C14:1) (periplasm) | H2O + 1-Acyl-sn-glycero-3-phosphoethanolamine tetradec-7-enoyl -> H+ + Glycerophosphoethanolamine + tetradecenoate | cytosol | 3.1.1.5 | - | -
rxn08806: Lysophospholipase L1 (2-acylglycerophosphoethanolamine, n-C16:0) (periplasm) | H2O + 1-Acyl-sn-glycero-3-phosphoethanolamine hexadecanoyl -> H+ + Palmitate + Glycerophosphoethanolamine | cytosol | 3.1.1.5 | - | -
rxn08807: Lysophospholipase L1 (2-acylglycerophosphoethanolamine, n-C16:1) (periplasm) | H2O + 1-Acyl-sn-glycero-3-phosphoethanolamine hexadec-9-enoyl -> H+ + Glycerophosphoethanolamine + hexadecenoate | cytosol | 3.1.1.5 | - | -
rxn08808: Lysophospholipase L1 (2-acylglycerophosphoethanolamine, n-C18:0) (periplasm) | H2O + H+ + L-2-Lysophosphatidylethanolamine -> Glycerophosphoethanolamine + ocdca | cytosol | 3.1.1.5 | - | -
rxn08809: Lysophospholipase L1 (2-acylglycerophosphoethanolamine, n-C18:1) (periplasm) | H2O + L-2-Lysophosphatidylethanolamine -> H+ + Glycerophosphoethanolamine + octadecenoate | cytosol | 3.1.1.5 | - | -
rxn08810: Lysophospholipase L1 (2-acylglycerophosphoglycerol, n-C12:0) (periplasm) | H2O + 1-Acyl-sn-glycero-3-phosphoglycerol dodecanoyl -> H+ + ddca + Glycerophosphoglycerol | cytosol | 3.1.1.5 | - | -
rxn08669: Glycerophosphodiester phosphodiesterase (Glycerophosphoglycerol) | H2O + Glycerophosphoglycerol -> Glycerol-3-phosphate + Glycerol | cytosol | 3.1.4.46 | - | -
rxn08811: Lysophospholipase L1 (2-acylglycerophosphoglycerol, n-C14:0) (periplasm) | H2O + 1-Acyl-sn-glycero-3-phosphoglycerol tetradecanoyl -> H+ + Glycerophosphoglycerol + Myristic acid | cytosol | 3.1.1.5 | - | -
rxn08812: Lysophospholipase L1 (2-acylglycerophosphoglycerol, n-C14:1) (periplasm) | H2O + 1-Acyl-sn-glycero-3-phosphoglycerol tetradec-7-enoyl -> H+ + Glycerophosphoglycerol + tetradecenoate | cytosol | 3.1.1.5 | - | -
rxn08813: Lysophospholipase L1 (2-acylglycerophosphoglycerol, n-C16:0) (periplasm) | H2O + 1-Acyl-sn-glycero-3-phosphoglycerol hexadecanoyl -> H+ + Palmitate + Glycerophosphoglycerol | cytosol | 3.1.1.5 | - | -
rxn08814: Lysophospholipase L1 (2-acylglycerophosphoglycerol, n-C16:1) (periplasm) | H2O + 1-Acyl-sn-glycero-3-phosphoglycerol hexadec-9-enoyl -> H+ + Glycerophosphoglycerol + hexadecenoate | cytosol | 3.1.1.5 | - | -
rxn08815: Lysophospholipase L1 (2-acylglycerophosphoglycerol, n-C18:0) (periplasm) | H2O + 1-Acyl-sn-glycero-3-phosphoglycerol octadecanoyl -> H+ + ocdca + Glycerophosphoglycerol | cytosol | 3.1.1.5 | - | -
rxn08816: Lysophospholipase L1 (2-acylglycerophosphoglycerol, n-C18:1) (periplasm) | H2O + 1-Acyl-sn-glycero-3-phosphoglycerol octadec-11-enoyl -> H+ + Glycerophosphoglycerol + octadecenoate | cytosol | 3.1.1.5 | - | -
rxn08817: Lysophospholipase L2 (2-acylglycerophosphotidate, n-C12:0) | H2O + 2-dodecanoyl-sn-glycerol 3-phosphate -> H+ + Glycerol-3-phosphate + ddca | cytosol | 3.1.1.5 | - | -
rxn08818: Lysophospholipase L2 (2-acylglycerophosphotidate, n-C14:0) | H2O + 2-tetradecanoyl-sn-glycerol 3-phosphate -> H+ + Glycerol-3-phosphate + Myristic acid | cytosol | 3.1.1.5 | - | -
rxn08819: Lysophospholipase L2 (2-acylglycerophosphotidate, n-C14:1) | H2O + 2-tetradec-7-enoyl-sn-glycerol 3-phosphate -> H+ + Glycerol-3-phosphate + tetradecenoate | cytosol | 3.1.1.5 | - | -
rxn08820: Lysophospholipase L2 (2-acylglycerophosphotidate, n-C16:0) | H2O + 2-hexadecanoyl-sn-glycerol 3-phosphate -> H+ + Glycerol-3-phosphate + Palmitate | cytosol | 3.1.1.5 | - | -
rxn08821: Lysophospholipase L2 (2-acylglycerophosphotidate, n-C16:1) | H2O + 2-hexadec-9-enoyl-sn-glycerol 3-phosphate -> H+ + Glycerol-3-phosphate + hexadecenoate | cytosol | 3.1.1.5 | - | -
rxn08822: Lysophospholipase L2 (2-acylglycerophosphotidate, n-C18:0) | H2O + 2-octadecanoyl-sn-glycerol 3-phosphate -> H+ + Glycerol-3-phosphate + ocdca | cytosol | 3.1.1.5 | - | -
rxn08823: Lysophospholipase L2 (2-acylglycerophosphotidate, n-C18:1) | H2O + 2-octadec-11-enoyl-sn-glycerol 3-phosphate -> H+ + Glycerol-3-phosphate + octadecenoate | cytosol | 3.1.1.5 | - | -
rxn08838: Lysophospholipase L2 (2-acylglycerophosphoethanolamine, n-C12:0) | H2O + 2-Acyl-sn-glycero-3-phosphoethanolamine dodecanoyl -> H+ + Glycerophosphoethanolamine + ddca | cytosol | 3.1.1.5 | - | -
rxn08839: Lysophospholipase L2 (2-acylglycerophosphoethanolamine, n-C14:0) | H2O + 2-Acyl-sn-glycero-3-phosphoethanolamine tetradecanoyl -> H+ + Glycerophosphoethanolamine + Myristic acid | cytosol | 3.1.1.5 | - | -
rxn08840: Lysophospholipase L2 (2-acylglycerophosphoethanolamine, n-C14:1) | H2O + 2-Acyl-sn-glycero-3-phosphoethanolamine tetradec-7-enoyl -> H+ + Glycerophosphoethanolamine + tetradecenoate | cytosol | 3.1.1.5 | - | -
rxn08841: Lysophospholipase L2 (2-acylglycerophosphoethanolamine, n-C16:0) | H2O + 2-Acyl-sn-glycero-3-phosphoethanolamine (n-C16:0) -> H+ + Palmitate + Glycerophosphoethanolamine | cytosol | 3.1.1.5 | - | -
rxn08842: Lysophospholipase L2 (2-acylglycerophosphoethanolamine, n-C16:1) | H2O + 2-Acyl-sn-glycero-3-phosphoethanolamine hexadec-9-enoyl -> H+ + Glycerophosphoethanolamine + hexadecenoate | cytosol | 3.1.1.5 | - | -
rxn08843: Lysophospholipase L2 (2-acylglycerophosphoethanolamine, n-C18:0) | H2O + 2-Acyl-sn-glycero-3-phosphoethanolamine (n-C18:0) -> H+ + Glycerophosphoethanolamine + ocdca | cytosol | 3.1.1.5 | - | -
rxn08844: Lysophospholipase L2 (2-acylglycerophosphoethanolamine, n-C18:1) | H2O + 2-Acyl-sn-glycero-3-phosphoethanolamine octadec-11-enoyl -> H+ + Glycerophosphoethanolamine + octadecenoate | cytosol | 3.1.1.5 | - | -
rxn08845: Lysophospholipase L2 (2-acylglycerophosphoglycerol, n-C12:0) | H2O + 2-Acyl-sn-glycero-3-phosphoglycerol dodecanoyl -> H+ + ddca + Glycerophosphoglycerol | cytosol | 3.1.1.5 | - | -
rxn08846: Lysophospholipase L2 (2-acylglycerophosphoglycerol, n-C14:0) | H2O + 2-Acyl-sn-glycero-3-phosphoglycerol tetradecanoyl -> H+ + Glycerophosphoglycerol + Myristic acid | cytosol | 3.1.1.5 | - | -
rxn08847: Lysophospholipase L2 (2-acylglycerophosphoglycerol, n-C14:1) | H2O + 2-Acyl-sn-glycero-3-phosphoglycerol tetradec-7-enoyl -> H+ + Glycerophosphoglycerol + tetradecenoate | cytosol | 3.1.1.5 | - | -
rxn08848: Lysophospholipase L2 (2-acylglycerophosphoglycerol, n-C16:0) | H2O + 2-Acyl-sn-glycero-3-phosphoglycerol hexadecanoyl -> H+ + Palmitate + Glycerophosphoglycerol | cytosol | 3.1.1.5 | - | -
rxn08849: Lysophospholipase L2 (2-acylglycerophosphoglycerol, n-C16:1) | H2O + 2-Acyl-sn-glycero-3-phosphoglycerol hexadec-9-enoyl -> H+ + Glycerophosphoglycerol + hexadecenoate | cytosol | 3.1.1.5 | - | -
rxn08850: Lysophospholipase L2 (2-acylglycerophosphoglycerol, n-C18:0) | H2O + 2-Acyl-sn-glycero-3-phosphoglycerol octadecanoyl -> H+ + ocdca + Glycerophosphoglycerol | cytosol | 3.1.1.5 | - | -
rxn08851: Lysophospholipase L2 (2-acylglycerophosphoglycerol, n-C18:1) | H2O + 2-Acyl-sn-glycero-3-phosphoglycerol octadec-11-enoyl -> H+ + Glycerophosphoglycerol + octadecenoate | cytosol | 3.1.1.5 | - | -
rxn08857: Lysyl-tRNA synthetase | ATP + L-Lysine + H+ + tRNA(Lys) -> PPi + AMP + L-Lysine-tRNA (Lys) | cytosol | 6.1.1.6 | - | -
rxn08926: murein L,D-carboxypeptidase (murein5px4p) (periplasm) | H2O + two disacharide linked murein units, pentapeptide crosslinked tetrapeptide (A2pm->D-ala) (middle of chain) <-> Ala-Ala + two disacharide linked murein units, tripeptide crosslinked tetrapeptide (A2pm->D-ala) (middle of chain) | cytosol | 3.4.17.13 | - | -
rxn08928: murein L,D-carboxypeptidase (murein5p5p) (periplasm) | H2O + two linked disacharide pentapeptide murein units (uncrosslinked, middle of chain) <-> Ala-Ala + two linked disacharide pentapeptide and tripeptide murein units (uncrosslinked, middle of chain) | cytosol | 3.4.17.13 | - | -
rxn08930: murein L,D-carboxypeptidase (murein5px3p) (periplasm) | H2O + two disacharide linked murein units, pentapeptide corsslinked tripeptide (A2pm->A2pm) (middle of chain) <-> Ala-Ala + two disacharide linked murein units, tripeptide crosslinked tripeptide (A2pm->A2pm) (middle of chain) | cytosol | 3.4.17.13 | - | -
rxn09010: 5'-nucleotidase (dIMP) | H2O + dIMP -> Phosphate + H+ + Deoxyinosine | cytosol | 3.1.3.5 | - | -
rxn09011: nucleoside-triphosphatase (dITP) | H2O + dITP -> Phosphate + H+ + dIDP | cytosol | 3.6.1.15 | - | -
rxn09012: nucleoside-triphosphatase (XTP) | H2O + XTP -> Phosphate + H+ + XDP | cytosol | 3.6.1.15 | - | -
rxn09016: Nucleoside triphosphate tripolyhydrolase | H2O + GTP -> H+ + Guanosine + Triphosphate | cytosol | 3.1.5.1 | - | -
rxn09176: polyphosphate kinase | ATP + Phosphate + H+ <-> ADP + PPi | cytosol | 2.7.4.1 | - | -
rxn09197: Phosphatidylserine decarboxylase (n-C12:0) | 2 H+ + phosphatidylserine didodecanoyl <-> CO2 + phosphatidylethanolamine didodecanoyl | cytosol | 4.1.1.65 | - | -
rxn09198: Phosphatidylserine decarboxylase (n-C14:0) | 2 H+ + phosphatidylserine ditetradecanoyl <-> CO2 + phosphatidylethanolamine ditetradecanoyl | cytosol | 4.1.1.65 | - | -
rxn09199: Phosphatidylserine decarboxylase (n-C14:1) | 2 H+ + phosphatidylserine ditetradec-7-enoyl <-> CO2 + phosphatidylethanolamine ditetradec-7-enoyl | cytosol | 4.1.1.65 | - | -
rxn09200: Phosphatidylserine decarboxylase (n-C16:0) | 2 H+ + phosphatidylserine dihexadecanoyl <-> CO2 + phosphatidylethanolamine dihexadecanoyl | cytosol | 4.1.1.65 | - | -
rxn09201: Phosphatidylserine decarboxylase (n-C16:1) | 2 H+ + phosphatidylserine dihexadec-9-enoyl <-> CO2 + phosphatidylethanolamine dihexadec-9enoyl | cytosol | 4.1.1.65 | - | -
rxn09202: Phosphatidylserine decarboxylase (n-C18:0) | 2 H+ + phosphatidylserine dioctadecanoyl <-> CO2 + phosphatidylethanolamine dioctadecanoyl | cytosol | 4.1.1.65 | - | -
rxn09203: Phosphatidylserine decarboxylase (n-C18:1) | 2 H+ + phosphatidylserine dioctadec-11-enoyl <-> CO2 + phosphatidylethanolamine dioctadec-11-enoyl | cytosol | 4.1.1.65 | - | -
rxn09395: L-sorbitol dehydrogenase (L-sorbose-producing) | NADH + H+ + L-Sorbose -> NAD + D-Gulitol | cytosol | 1.1.1.14 | - | -
rxn09399: 1,4-alpha-glucan branching enzyme | Amylose <-> Glycogen | cytosol | 2.4.1.18 | - | -
rxn05740: cpd00155 phosphorylase | Phosphate + H+ + Glycogen <-> Glucose-1-phosphate + glycogen(n-1) | cytosol | 2.4.1.1 | - | -
rxn10363: glycogen phosphorylase | Phosphate + H+ + branching glycogen <-> Glucose-1-phosphate + glycogen(n-1)branch | cytosol | 2.4.1.1 | - | -
rxn08615: glycogen synthase (ADPGlc) | ADPglucose + glycogen(n-1) <-> ADP + Glycogen | cytosol | 2.4.1.21 | - | -
rxn08605: 1,4-alpha-glucan branching enzyme (glycogen -> bglycogen) | Glycogen <-> branching glycogen | cytosol | 2.4.1.18 | - | -
rxn09412: glutamate-5-semialdehyde dehydrogenase | NADH + L-Glutamyl 5-phosphate <-> NAD + Phosphate + L-Glutamate5-semialdehyde | cytosol | 1.2.1.41 | - | -
rxn09473: 3-hydroxyacyl-CoA dehydratase (3-hydroxyhexacosyl-CoA), peroxisomal | H2O + trans-Hexacos-2-enoyl-CoA <-> (S)-3-Hydroxyhexacosyl-CoA | cytosol | 4.2.1.17 | - | -
rxn09516: nucleoside-triphosphatase (dGTP) | H2O + dGTP -> Phosphate + H+ + dGDP | cytosol | 3.6.1.15 | - | -
rxn09523: NADH dehydrogenase, mitochondrial | NADH + H+ + Ubiquinone-6 -> NAD + Ubiquinol-6 | cytosol | 1.6.99.3 | - | -
rxn09531: biotin synthase | S + Dethiobiotin -> 2 H+ + BIOT | cytosol | 2.8.1.6 | - | -
rxn09615: mevalonate kinase (gtp) | GTP + Mevalonic acid -> GDP + 5-phosphomevalonate | cytosol | 2.7.1.36 | - | -
rxn09888: cytosine 5-methyltransferase | S-Adenosyl-L-methionine + Cytosine -> S-Adenosyl-homocysteine + H+ + 5-Methylcytosine | cytosol | 2.1.1.37 | - | -
rxn09889: dihydroxy-acid dehydratase (2,3-dihydroxy-3-methylpentanoate) | 2,3-Dihydroxy-3-methylvalerate -> H2O + (R)-2-Oxo-3-methylpentanoate | cytosol | 4.2.1.9 | - | -
rxn09952: alpha-amylase | Starch <-> Dextrin | cytosol | 3.2.1.1 | - | -
rxn09992: Salicin 6-phosphate glucohydrolase | H2O + Salicin-6P -> D-glucose-6-phosphate + Saligenin | cytosol | 3.2.1.86 | - | -
rxn09995: xylan 1,4-beta-xylosidase | H2O + 1,4-beta-D-Xylan <-> Xylose | cytosol | 3.2.1.37 | - | -
rxn10054: dCMP deaminase (CMP) | H2O + CMP + H+ -> NH3 + UMP | cytosol | 3.5.4.12 | - | -
rxn03902: UDPMurAc(oyl-L-Ala-D-gamma-Glu-L-Lys-D-Ala-D-Ala):undecaprenyl- | Undecaprenylphosphate + UDP-N-acetylmuramoyl-L-alanyl-D-glutamyl-L-lysyl-D-alanyl-D-alanine <-> UMP + N-acetylmuramoyl-L-alanyl-D-glutamyl-L-lysyl-D-alanyl-D-alanine-diphosphoundecaprenol | cytosol | 2.7.8.13 | - | -
rxn03405: UDP-N-acetylglucosamine-N-acetylmuramyl-(pentapeptide)pyrophosphoryl-undecaprenol N-acetylglucosamine transferase | UDP-N-acetylglucosamine + N-acetylmuramoyl-L-alanyl-D-glutamyl-L-lysyl-D-alanyl-D-alanine-diphosphoundecaprenol <-> UDP + Undecaprenyl-diphospho-N-acetylmuramoyl-(N-acetylglucosamine)-L-alanyl-D-glutamyl-L-lysyl-D-alanyl-D-alanine | cytosol | 2.4.1.227 | - | -
rxn03406: Undecaprenyl-diphospho-N-acetylmuramoyl-(N-acetylglucosamine)- | ATP + NH3 + Undecaprenyl-diphospho-N-acetylmuramoyl-(N-acetylglucosamine)-L-alanyl-D-glutamyl-L-lysyl-D-alanyl-D-alanine -> ADP + Phosphate + H+ + Undecaprenyl-diphospho-N-acetylmuramoyl-(N-acetylglucosamine)-L-alanyl-D-glutaminyl-L-lysyl-D-alanyl-D-alanine | cytosol | 6.3.1.2 | - | -
rxn10056: NAD kinase (GTP) | NAD + GTP -> NADP + GDP | cytosol | 2.7.1.23 | - | -
rxn10058: NAD kinase (dGTP) | NAD + dGTP -> NADP + dGDP | cytosol | 2.7.1.23 | - | -
rxn10060: NAD kinase (dTTP) | NAD + TTP -> NADP + dTDP | cytosol | 2.7.1.23 | - | -
rxn10110: Phosphatidylserine decarboxylase (Ecoli) | H+ + phosphatidylserine (Ecoli) -> CO2 + Phosphatidylethanolamine (Ecoli) | cytosol | 4.1.1.65 | - | -
rxn10192: CDP-glycerol:poly(glycerophosphate) glycerophosphotransferase | 45 CDPglycerol + N-Acetyl-beta-D-mannosaminyl-1,4-N-acetyl-D- glucosaminyldiphosphoundecaprenol -> 45 CMP + Prenol-45n teichoic acid | cytosol | 2.7.8.12 | - | -
rxn10193: Poly(glycerol-phosphate) alpha-glucosyltransferase | 45 UDP-glucose + Prenol-45n teichoic acid -> 45 UDP + Prenol-45n teichoic acid-glucose substituted | cytosol | 2.4.1.52 | - | -
rxn10194: Teichoic acid (unsubstituted) export | Prenol-45n teichoic acid + Peptidoglycan polymer (n-1 subunits) -> Undecaprenylphosphate + glycerol teichoic acid (n=45), linked, unsubstituted | cytosol | 3.6.3.40 | - | -
rxn10196: Teichoic acid (D-alanine substituted) export | Prenol-45n teichoic acid-alanine substituted + Peptidoglycan polymer (n-1 subunits) -> Undecaprenylphosphate + glycerol teichoic acid (n=45), linked, D-ala substituted | cytosol | 3.6.3.40 | - | -
rxn10232: isoheptadecanoyl-phosphatidylserine decarboxylase | CO2 + Diisoheptadecanoylphosphatidylethanolamine -> 2 H+ + Diisoheptadecanoylphosphatidylserine | cytosol | 4.1.1.65 | - | -
rxn10233: anteisoheptadecanoyl-phosphatidylserine decarboxylase | CO2 + Dianteisoheptadecanoylphosphatidylethanolamine -> 2 H+ + Dianteisoheptadecanoylphosphatidylserine | cytosol | 4.1.1.65 | - | -
rxn10234: isotetradecanoyl-phosphatidylserine decarboxylase | CO2 + Diisotetradecanoylphosphatidylethanolamine -> 2 H+ + Diisotetradecanoylphosphatidylserine | cytosol | 4.1.1.65 | - | -
rxn10235: isopentadecanoyl-phosphatidylserine decarboxylase | CO2 + Diisopentadecanoylphosphatidylethanolamine -> 2 H+ + Diisopentadecanoylphosphatidylserine | cytosol | 4.1.1.65 | - | -
rxn10236: anteisopentadecanoyl-phosphatidylserine decarboxylase | CO2 + Dianteisopentadecanoylphosphatidylethanolamine -> 2 H+ + Dianteisopentadecanoylphosphatidylserine | cytosol | 4.1.1.65 | - | -
rxn10237: isohexadecanoyl-phosphatidylserine decarboxylase | CO2 + Diisohexadecanoylphosphatidylethanolamine -> 2 H+ + Diisohexadecanoylphosphatidylserine | cytosol | 4.1.1.65 | - | -
rxn10253: isoheptadecanoyl-Diacylglycerol kinase | ATP + 1,2-Diisoheptadecanoyl-sn-glycerol -> ADP + 1,2-diisoheptadecanoyl-sn-glycerol 3-phosphate | cytosol | 2.7.1.107 | - | -
rxn10254: anteisoheptadecanoyl-Diacylglycerol kinase | ATP + 1,2-Dianteisoheptadecanoyl-sn-glycerol -> ADP + 1,2-dianteisoheptadecanoyl-sn-glycerol 3-phosphate | cytosol | 2.7.1.107 | - | -
rxn10255: isotetradecanoyl-Diacylglycerol kinase | ATP + 1,2-Diisotetradecanoyl-sn-glycerol -> ADP + 1,2-diisotetradecanoyl-sn-glycerol 3-phosphate | cytosol | 2.7.1.107 | - | -
rxn10256: isopentadecanoyl-Diacylglycerol kinase | ATP + 1,2-Diisopentadecanoyl-sn-glycerol -> ADP + 1,2-diisopentadecanoyl-sn-glycerol 3-phosphate | cytosol | 2.7.1.107 | - | -
rxn10257: anteisopentadecanoyl-Diacylglycerol kinase | ATP + 1,2-Dianteisopentadecanoyl-sn-glycerol -> ADP + 1,2-dianteisopentadecanoyl-sn-glycerol 3-phosphate | cytosol | 2.7.1.107 | - | -
rxn10258: isohexadecanoyl-Diacylglycerol kinase | ATP + 1,2-Diisohexadecanoyl-sn-glycerol -> ADP + 1,2-diisohexadecanoyl-sn-glycerol 3-phosphate | cytosol | 2.7.1.107 | - | -
rxn10289: palmitoyl-lipoteichoic acid synthesis (n=24), linked, unsubstituted | 24 CDPglycerol + Diglucosyl-1,2 dipalmitoylglycerol -> 24 CMP + Palmitoyllipoteichoic acid (n=24), linked, unsubstituted | cytosol | 2.7.8.12 | - | -
rxn10298: palmitoyl-lipoteichoic acid synthesis (n=24), linked, glucose substituted | 24 UDP-glucose + Palmitoyllipoteichoic acid (n=24), linked, unsubstituted -> 24 UDP + Palmitoyllipoteichoic acid (n=24), linked, glucose substituted | cytosol | 2.4.1.52 | - | -
rxn10290: myristoyl-lipoteichoic acid synthesis (n=24), linked, unsubstituted | 24 CDPglycerol + Diglucosyl-1,2 dimyristoylglycerol -> 24 CMP + Myristoyllipoteichoic acid (n=24), linked, unsubstituted | cytosol | 2.7.8.12 | - | -
rxn10299: myristoyl-lipoteichoic acid synthesis (n=24), linked, glucose substituted | 24 UDP-glucose + Myristoyllipoteichoic acid (n=24), linked, unsubstituted -> 24 UDP + Myristoyllipoteichoic acid (n=24), linked, glucose substituted | cytosol | 2.4.1.52 | - | -
rxn10291: stearoyl-lipoteichoic acid synthesis (n=24), linked, unsubstituted | 24 CDPglycerol + Diglucosyl-1,2 distearoylglycerol -> 24 CMP + Stearoyllipoteichoic acid (n=24), linked, unsubstituted | cytosol | 2.7.8.12 | - | -
rxn10300: stearoyl-lipoteichoic acid synthesis (n=24), linked, glucose substituted | 24 UDP-glucose + Stearoyllipoteichoic acid (n=24), linked, unsubstituted -> 24 UDP + Stearoyllipoteichoic acid (n=24), linked, glucose substituted | cytosol | 2.4.1.52 | - | -
rxn10292: isoheptadecanoyl-lipoteichoic acid synthesis (n=24), linked, unsubstituted | 24 CDPglycerol + Diglucosyl-1,2 diisoheptadecanoylglycerol -> 24 CMP + Isoheptadecanoyllipoteichoic acid (n=24), linked, unsubstituted | cytosol | 2.7.8.12 | - | -
rxn10301: isoheptadecanoyl-lipoteichoic acid synthesis (n=24), linked, glucose substituted | 24 UDP-glucose + Isoheptadecanoyllipoteichoic acid (n=24), linked, unsubstituted -> 24 UDP + Isoheptadecanoyllipoteichoic acid (n=24), linked, glucose substituted | cytosol | 2.4.1.52 | - | -
rxn10293: anteisoheptadecanoyl-lipoteichoic acid synthesis (n=24), linked, unsubstituted | 24 CDPglycerol + Diglucosyl-1,2 dianteisoheptadecanoylglycerol -> 24 CMP + Anteisoheptadecanoyllipoteichoic acid (n=24), linked, unsubstituted | cytosol | 2.7.8.12 | - | -
rxn10302: anteisoheptadecanoyl-lipoteichoic acid synthesis (n=24), linked, glucose substituted | 24 UDP-glucose + Anteisoheptadecanoyllipoteichoic acid (n=24), linked, unsubstituted -> 24 UDP + Anteisoheptadecanoyllipoteichoic acid (n=24), linked, glucose substituted | cytosol | 2.4.1.52 | - | -
rxn10294: isotetradecanoyl-lipoteichoic acid synthesis (n=24), linked, unsubstituted | 24 CDPglycerol + Diglucosyl-1,2 diisotetradecanoylglycerol -> 24 CMP + Isotetradecanoyllipoteichoic acid (n=24), linked, unsubstituted | cytosol | 2.7.8.12 | - | -
rxn10303: isotetradecanoyl-lipoteichoic acid synthesis (n=24), linked, glucose substituted | 24 UDP-glucose + Isotetradecanoyllipoteichoic acid (n=24), linked, unsubstituted -> 24 UDP + Isotetradecanoyllipoteichoic acid (n=24), linked, glucose substituted | cytosol | 2.4.1.52 | - | -
rxn10295: isopentadecanoyl-lipoteichoic acid synthesis (n=24), linked, unsubstituted | 24 CDPglycerol + Diglucosyl-1,2 diisopentadecanoylglycerol -> 24 CMP + Isopentadecanoyllipoteichoic acid (n=24), linked, unsubstituted | cytosol | 2.7.8.12 | - | -
rxn10304: isopentadecanoyl-lipoteichoic acid synthesis (n=24), linked, glucose substituted | 24 UDP-glucose + Isopentadecanoyllipoteichoic acid (n=24), linked, unsubstituted -> 24 UDP + Isopentadecanoyllipoteichoic acid (n=24), linked, glucose substituted | cytosol | 2.4.1.52 | - | -
rxn10296: anteisopentadecanoyl-lipoteichoic acid synthesis (n=24), linked, unsubstituted | 24 CDPglycerol + Diglucosyl-1,2 dianteisopentadecanoylglycerol -> 24 CMP + Anteisopentadecanoyllipoteichoic acid (n=24), linked, unsubstituted | cytosol | 2.7.8.12 | - | -
rxn10305: anteisopentadecanoyl-lipoteichoic acid synthesis (n=24), linked, glucose substituted | 24 UDP-glucose + Anteisopentadecanoyllipoteichoic acid (n=24), linked, unsubstituted -> 24 UDP + Anteisopentadecanoyllipoteichoic acid (n=24), linked, glucose substituted | cytosol | 2.4.1.52 | - | -
rxn10297: isohexadecanoyl-lipoteichoic acid synthesis (n=24), linked, unsubstituted | 24 CDPglycerol + Diglucosyl-1,2 diisohexadecanoylglycerol -> 24 CMP + Isohexadecanoyllipoteichoic acid (n=24), linked, unsubstituted | cytosol | 2.7.8.12 | - | -
rxn10306: isohexadecanoyl-lipoteichoic acid synthesis (n=24), linked, glucose substituted | 24 UDP-glucose + Isohexadecanoyllipoteichoic acid (n=24), linked, unsubstituted -> 24 UDP + Isohexadecanoyllipoteichoic acid (n=24), linked, glucose substituted | cytosol | 2.4.1.52 | - | -
rxn11547: S-Adenosyl-L-methionine:tRNA (uracil-5-)-methyltransferase | S-Adenosyl-L-methionine + tRNA uridine -> S-Adenosyl-homocysteine + H+ + tRNA containing thymine | cytosol | 2.1.1.35 | - | -
rxn11548: S-Adenosyl-L-methionine:tRNA (guanine-N1-)-methyltransferase | S-Adenosyl-L-methionine + tRNA guanine -> S-Adenosyl-homocysteine + H+ + tRNA containing N1-methylguanine | cytosol | 2.1.1.31 | - | -
rxn11550: S-Adenosyl-L-methionine:tRNA (guanine-N7-)-methyltransferase | S-Adenosyl-L-methionine + tRNA guanine -> S-Adenosyl-homocysteine + tRNA containing N7-methylguanine | cytosol | 2.1.1.33 | - | -
rxn11599 | H2O + Penicillin G -> H+ + Benzylpenicilloic acid | cytosol | 3.5.2.6 | - | -
rxn11663: 4-(phosphonooxy)threonine:NAD oxidoreductase | NAD + 4-(Phosphonooxy)-threonine <-> NADH + CO2 + 3-Amino-2-oxopropyl phosphate | cytosol | 1.1.1.262 | - | -
rxn11951: S-Adenosyl-L-methionine:tRNA (uracil-5-)-methyltransferase | S-Adenosyl-L-methionine + tRNA UpsiC -> S-Adenosyl-homocysteine + H+ + tRNA TpsiC | cytosol | 2.1.1.35 | - | -
rxn12218: ferrochelatase | Fe2+ + Protoporphyrin <-> Heme + 2 H+ | cytosol | - | - | -
rxn12678: muconate cycloisomerase | H+ + cis,cis-Muconate <-> mucolactone | cytosol | 5.5.1.1 | - | -
rxn12767: (3R)-3-Hydroxyacyl-CoA:NADP+ oxidoreductase | NADPH + H+ + 3-Oxodecanoyl-CoA <-> NADP + (R)-Hydroxydecanoyl-CoA | cytosol | 1.1.1.36 | - | -
rxn12768: (R)-Hydroxyacyl-CoA:NADP oxidoreductase | NADPH + H+ + 3-Oxododecanoyl-CoA <-> NADP + (R)-3-Hydroxydodecanoyl-CoA | cytosol | 1.1.1.36 | - | -
rxn12769: (3R)-3-Hydroxyacyl-CoA:NADP+ oxidoreductase | NADPH + H+ + 3-Oxotetradecanoyl-CoA <-> NADP + (R)-3-hydroxytetradecanoyl-coa | cytosol | 1.1.1.36 | - | -
rxn12770: (3R)-3-Hydroxyacyl-CoA:NADP+ oxidoreductase | NADPH + H+ + 3-Oxohexanoyl-CoA <-> NADP + (R)-Hydroxyhexanoyl-CoA | cytosol | 1.1.1.36 | - | -
rxn12771: (3R)-3-Hydroxyacyl-CoA:NADP+ oxidoreductase | NADPH + H+ + 3-Oxooctanoyl-CoA <-> NADP + (R)-Hydroxyoctanoyl-CoA | cytosol | 1.1.1.36 | - | -
rxn12778: adenine phosphoribosyltransferase | PPi + AICAR <-> PRPP + C04051 | cytosol | 2.4.2.7 | - | -
rxn12844: Gly-Cys aminopeptidase | H2O + Gly-Cys -> Glycine + L-Cysteine | cytosol | 3.4.11.2 | - | -
rxn12845: Gly-Leu aminopeptidase | H2O + Gly-Leu -> Glycine + L-Leucine | cytosol | 3.4.11.2 | - | -
rxn12846: Gly-Phe aminopeptidase | H2O + Gly-Phe -> Glycine + L-Phenylalanine | cytosol | 3.4.11.2 | - | -
rxn12847: Gly-Try aminopeptidase | H2O + Gly-Tyr -> Glycine + L-Tyrosine | cytosol | 3.4.11.2 | - | -
rxn13420: 3-Hydroxybutyryl-CoA-hydratase | H2O + Crotonyl-CoA <-> 3-Hydroxybutyryl-CoA | cytosol | - | - | -
rxn13421: 3-Hydroxybutyryl-CoA-reductase | NAD + 3-Hydroxybutyryl-CoA <-> NADH + H+ + Acetoacetyl-CoA | cytosol | - | - | -
rxn13705: ferredoxin-NADP reductase | NADP + H+ + ferrodoxin (reduced form 4:2) <-> NADPH + ferrodoxin (oxidized form 4:2) | cytosol | 1.18.1.2 | - | -
rxn13728: NADH dehydrogenase (methylmenaquinone7 & no proton) | NADH + H+ + methylmenaquinone 7 -> NAD + methymenaquinol 7 | cytosol | 1.6.99.3 | - | -
rxn13906: Spermidine dehydrogenase | 4-Aminobutanal + 1,3-Propanediamine + FADH2 -> H2O + FAD + Spermidine | cytosol | - | - | -
rxn13936: Peptidoglycan subunit synthesis | 2 Undecaprenyl-diphospho-N-acetylmuramoyl--N-acetylglucosamine-L-ala-D-glu-meso-2-6-diaminopimeloyl-D-ala-D-ala -> 2 H+ + 2 Bactoprenyl diphosphate + two linked disacharide pentapeptide murein units (uncrosslinked, middle of chain) | cytosol | - | - | -
rxn14132: [enzyme]-S-sulfanylcysteine:tRNA-uridine sulfurtransferase(ATP-hydrolysing) | ATP + tRNA uridine + C15812 <-> PPi + AMP + C15811 + tRNA containing s2U | cytosol | 2.8.1.4 | - | -
rxn14160: D-gluconate:NADP+ 2-oxidoreductase | NADPH + H+ + 2-Keto-D-gluconic acid -> NADP + GLCN | cytosol | 1.1.1.215 | - | -
rxn06181: ATP:[protein]-L-tyrosine O-phosphotransferase (receptor-type) | ATP + Protein tyrosine -> ADP + Protein tyrosine phosphate | cytosol | 2.7.10.1, 2.7.10.2, 2.7.12.1, 2.7.12.2 | - | -
rxn06182: Protein-tyrosine-phosphate phosphohydrolase | H2O + Protein tyrosine phosphate -> Phosphate + H+ + Protein tyrosine | cytosol | 3.1.3.48 | - | -